indole-3-acetate biosynthesis IV (bacteria) in an organism or community that the file does not name
Subsystem of Mada85 (Talon-Jost/SynCom), a genome-scale metabolic model of an organism or community that the file does not name. It holds 7 reactions and 1 gene.

reaction | equation | compartment | EC | gene rule | PMID
rxn00231_c0: Acetamide amidohydrolase | H2O + Acetamide => NH3 + Acetate | cytosol | 3.5.1.4 | gnl_DSMZ_unitig_0_quiver_consensus_3163443_3162100 | -
rxn01843_c0: 2-phenylacetamide amidohydrolase | H2O + H+ + 2-Phenylacetamide => NH3 + PACT | cytosol | 3.5.1.4 | gnl_DSMZ_unitig_0_quiver_consensus_3163443_3162100 | -
rxn02222_c0: Indole-3-acetamide amidohydrolase | H2O + Indole-3-acetamide => NH3 + Indoleacetate | cytosol | 3.5.1.4 | gnl_DSMZ_unitig_0_quiver_consensus_3163443_3162100 | -
rxn02275_c0: 4-Guanidinobutanamide amidohydrolase | H2O + 4-Guanidinobutanamide => NH3 + 4-Guanidinobutanoate | cytosol | 3.5.1.4 | gnl_DSMZ_unitig_0_quiver_consensus_3163443_3162100 | -
rxn03839_c0: AMID5 | H2O + Acrylamide => NH3 + Acrylate | cytosol | 3.5.1.4 | gnl_DSMZ_unitig_0_quiver_consensus_3163443_3162100 | -
rxn03869_c0: Acylamide aminohydrolase | H2O + Benzamide => NH3 + Benzoate | cytosol | 3.5.1.4 | gnl_DSMZ_unitig_0_quiver_consensus_3163443_3162100 | -
rxn06522_c0: Monocarboxylic acid amide amidohydrolase | H2O + Monocarboxylic acid amide => NH3 + Carboxylic acid | cytosol | 3.5.1.4 | gnl_DSMZ_unitig_0_quiver_consensus_3163443_3162100 | -